2016_06_23_gapped_meoh_producing (austinmprince/SystemsBio): Isoprenoid Biosynthesis
Organism: an organism or community that the file does not name
8 reactions and 7 genes.

1. (S)-3-Hydroxy-3-methylglutaryl-CoA acetoacetyl-CoA-lyase, EC 2.3.3.10, 4.1.3.5
   Acetyl-CoA + H2O + Acetoacetyl-CoA → H+ + CoA + HMG-CoA  (cytosol)
   Genes: MMP1211

2. (R)-Mevalonate:NADP+ oxidoreductase (CoA acylating), EC 1.1.1.34
   2 H+ + 2 NADPH + HMG-CoA → CoA + 2 NADP + Mevalonic acid  (cytosol)
   Genes: MMP0087

3. ATP:(R)-mevalonate 5-phosphotransferase, EC 2.7.1.36
   ATP + Mevalonic acid ⇌ ADP + 5-phosphomevalonate  (cytosol)
   Genes: MMP1335

4. 5-diphosphomevalonate carboxylase, EC 4.1.1.33
   5-phosphomevalonate ⇌ CO2 + Isopentenyl phosphate  (cytosol)

5. Isopentenyl phosphate kinase
   Phosphate + Isopentenyl phosphate ⇌ Isopentenyldiphosphate  (cytosol)
   Genes: MMP1645

6. Isopentenyl-diphosphate delta3-delta2-isomerase, EC 5.3.3.2
   Isopentenyldiphosphate ⇌ DMAPP  (cytosol)
   Genes: MMP0043

7. Farnesyl diphosphate:Isopentenyl diphosphate farnesyl transferase, EC 2.5.1.-
   Isopentenyldiphosphate + Farnesyldiphosphate → PPi + trans,trans,cis-Geranylgeranyl diphosphate  (cytosol)
   Genes: MMP1345

8. sn-Glycerol-3-phosphate:NAD+ 2-oxidoreductase, EC 1.1.1.8, 1.1.1.94, 1.1.1.261
   H+ + NADH + Glycerone-phosphate ⇌ NAD + Glycerol-3-phosphate  (cytosol)
   Genes: MMP0225